Reactions with no subsystem in Homo sapiens (part 3 of 5)
Subsystem of ecModel_batch (SysBioChalmers/EnzymeConstrained_humanModels), a genome-scale metabolic model of Homo sapiens. It holds 1879 reactions and 1879 genes.

760. draw_prot_P51003
   82.8418 prot_pool => prot_P51003  (extracellular)
   Genes: PAPOLA

761. draw_prot_P51178
   85.6643 prot_pool => prot_P51178  (extracellular)
   Genes: PLCD1

762. draw_prot_P51451
   57.706 prot_pool => prot_P51451  (extracellular)
   Genes: BLK

763. draw_prot_P51452
   20.4781 prot_pool => prot_P51452  (extracellular)
   Genes: DUSP3

764. draw_prot_P51553
   42.7939 prot_pool => prot_P51553  (extracellular)
   Genes: IDH3G

765. draw_prot_P51570
   42.272 prot_pool => prot_P51570  (extracellular)
   Genes: GALK1

766. draw_prot_P51589
   57.61 prot_pool => prot_P51589  (extracellular)
   Genes: CYP2J2

767. draw_prot_P51617
   76.5364 prot_pool => prot_P51617  (extracellular)
   Genes: IRAK1

768. draw_prot_P51648
   54.8472 prot_pool => prot_P51648  (extracellular)
   Genes: ALDH3A2

769. draw_prot_P51649
   57.2142 prot_pool => prot_P51649  (extracellular)
   Genes: ALDH5A1

770. draw_prot_P51659
   79.6855 prot_pool => prot_P51659  (extracellular)
   Genes: HSD17B4

771. draw_prot_P51687
   60.2825 prot_pool => prot_P51687  (extracellular)
   Genes: SUOX

772. draw_prot_P51688
   56.6949 prot_pool => prot_P51688  (extracellular)
   Genes: SGSH

773. draw_prot_P51812
   83.7352 prot_pool => prot_P51812  (extracellular)
   Genes: RPS6KA3

774. draw_prot_P51817
   40.8955 prot_pool => prot_P51817  (extracellular)
   Genes: PRKX

775. draw_prot_P51828
   120.307 prot_pool => prot_P51828  (extracellular)
   Genes: ADCY7

776. draw_prot_P51857
   37.3765 prot_pool => prot_P51857  (extracellular)
   Genes: AKR1D1

777. draw_prot_P51955
   51.763 prot_pool => prot_P51955  (extracellular)
   Genes: NEK2

778. draw_prot_P51956
   57.7041 prot_pool => prot_P51956  (extracellular)
   Genes: NEK3

779. draw_prot_P51957
   94.5964 prot_pool => prot_P51957  (extracellular)
   Genes: NEK4

780. draw_prot_P51970
   20.1048 prot_pool => prot_P51970  (extracellular)
   Genes: NDUFA8

781. draw_prot_P52209
   53.1395 prot_pool => prot_P52209  (extracellular)
   Genes: PGD

782. draw_prot_P52333
   125.098 prot_pool => prot_P52333  (extracellular)
   Genes: JAK3

783. draw_prot_P52429
   63.9265 prot_pool => prot_P52429  (extracellular)
   Genes: DGKE

784. draw_prot_P52434
   17.1431 prot_pool => prot_P52434  (extracellular)
   Genes: POLR2H

785. draw_prot_P52435
   13.2931 prot_pool => prot_P52435  (extracellular)
   Genes: POLR2J

786. draw_prot_P52788
   41.2678 prot_pool => prot_P52788  (extracellular)
   Genes: SMS

787. draw_prot_P52789
   102.379 prot_pool => prot_P52789  (extracellular)
   Genes: HK2

788. draw_prot_P52824
   101.154 prot_pool => prot_P52824  (extracellular)
   Genes: DGKQ

789. draw_prot_P52848
   100.867 prot_pool => prot_P52848  (extracellular)
   Genes: NDST1

790. draw_prot_P52849
   100.874 prot_pool => prot_P52849  (extracellular)
   Genes: NDST2

791. draw_prot_P52895
   36.7349 prot_pool => prot_P52895  (extracellular)
   Genes: AKR1C2

792. draw_prot_P52948
   197.577 prot_pool => prot_P52948  (extracellular)
   Genes: NUP98

793. draw_prot_P53041
   56.878 prot_pool => prot_P53041  (extracellular)
   Genes: PPP5C

794. draw_prot_P53350
   68.2542 prot_pool => prot_P53350  (extracellular)
   Genes: PLK1

795. draw_prot_P53396
   120.838 prot_pool => prot_P53396  (extracellular)
   Genes: ACLY

796. draw_prot_P53597
   36.2494 prot_pool => prot_P53597  (extracellular)
   Genes: SUCLG1

797. draw_prot_P53602
   43.4043 prot_pool => prot_P53602  (extracellular)
   Genes: MVD

798. draw_prot_P53634
   51.8532 prot_pool => prot_P53634  (extracellular)
   Genes: CTSC

799. draw_prot_P53667
   72.5845 prot_pool => prot_P53667  (extracellular)
   Genes: LIMK1

800. draw_prot_P53671
   72.2314 prot_pool => prot_P53671  (extracellular)
   Genes: LIMK2

801. draw_prot_P53701
   30.6014 prot_pool => prot_P53701  (extracellular)
   Genes: HCCS

802. draw_prot_P53778
   41.9398 prot_pool => prot_P53778  (extracellular)
   Genes: MAPK12

803. draw_prot_P53779
   52.585 prot_pool => prot_P53779  (extracellular)
   Genes: MAPK10

804. draw_prot_P53803
   7.00414 prot_pool => prot_P53803  (extracellular)
   Genes: POLR2K

805. draw_prot_P53816
   17.9365 prot_pool => prot_P53816  (extracellular)
   Genes: PLAAT3

806. draw_prot_P54098
   139.561 prot_pool => prot_P54098  (extracellular)
   Genes: POLG

807. draw_prot_P54136
   75.3782 prot_pool => prot_P54136  (extracellular)
   Genes: RARS1

808. draw_prot_P54317
   51.946 prot_pool => prot_P54317  (extracellular)
   Genes: PNLIPRP2

809. draw_prot_P54577
   59.1428 prot_pool => prot_P54577  (extracellular)
   Genes: YARS1

810. draw_prot_P54687
   42.9657 prot_pool => prot_P54687  (extracellular)
   Genes: BCAT1

811. draw_prot_P54709
   31.5122 prot_pool => prot_P54709  (extracellular)
   Genes: ATP1B3

812. draw_prot_P54802
   82.2651 prot_pool => prot_P54802  (extracellular)
   Genes: NAGLU

813. draw_prot_P54803
   77.0625 prot_pool => prot_P54803  (extracellular)
   Genes: GALC

814. draw_prot_P54819
   26.4776 prot_pool => prot_P54819  (extracellular)
   Genes: AK2

815. draw_prot_P54886
   87.3016 prot_pool => prot_P54886  (extracellular)
   Genes: ALDH18A1

816. draw_prot_P54922
   39.5063 prot_pool => prot_P54922  (extracellular)
   Genes: ADPRH

817. draw_prot_P55058
   54.7391 prot_pool => prot_P55058  (extracellular)
   Genes: PLTP

818. draw_prot_P55084
   51.2941 prot_pool => prot_P55084  (extracellular)
   Genes: HADHB

819. draw_prot_P55263
   40.5449 prot_pool => prot_P55263  (extracellular)
   Genes: ADK

820. draw_prot_P55786
   103.275 prot_pool => prot_P55786  (extracellular)
   Genes: NPEPPS

821. draw_prot_P55809
   56.1571 prot_pool => prot_P55809  (extracellular)
   Genes: OXCT1

822. draw_prot_P56134
   10.9177 prot_pool => prot_P56134  (extracellular)
   Genes: ATP5MF

823. draw_prot_P56180
   64.3218 prot_pool => prot_P56180  (extracellular)
   Genes: TPTE

824. draw_prot_P56181
   11.9404 prot_pool => prot_P56181  (extracellular)
   Genes: NDUFV3

825. draw_prot_P56192
   101.115 prot_pool => prot_P56192  (extracellular)
   Genes: MARS1

826. draw_prot_P56202
   42.1197 prot_pool => prot_P56202  (extracellular)
   Genes: CTSW

827. draw_prot_P56282
   59.5365 prot_pool => prot_P56282  (extracellular)
   Genes: POLE2

828. draw_prot_P56378
   6.662 prot_pool => prot_P56378  (extracellular)
   Genes: ATP5MJ

829. draw_prot_P56381
   5.77967 prot_pool => prot_P56381  (extracellular)
   Genes: ATP5F1E

830. draw_prot_P56385
   7.93313 prot_pool => prot_P56385  (extracellular)
   Genes: ATP5ME

831. draw_prot_P56556
   17.8706 prot_pool => prot_P56556  (extracellular)
   Genes: NDUFA6

832. draw_prot_P56937
   38.2058 prot_pool => prot_P56937  (extracellular)
   Genes: HSD17B7

833. draw_prot_P57054
   18.059 prot_pool => prot_P57054  (extracellular)
   Genes: PIGP

834. draw_prot_P57740
   106.373 prot_pool => prot_P57740  (extracellular)
   Genes: NUP107

835. draw_prot_P60174
   30.7906 prot_pool => prot_P60174  (extracellular)
   Genes: TPI1

836. draw_prot_P60484
   47.1657 prot_pool => prot_P60484  (extracellular)
   Genes: PTEN

837. draw_prot_P60510
   35.0796 prot_pool => prot_P60510  (extracellular)
   Genes: PPP4C

838. draw_prot_P60891
   34.834 prot_pool => prot_P60891  (extracellular)
   Genes: PRPS1

839. draw_prot_P61009
   20.3131 prot_pool => prot_P61009  (extracellular)
   Genes: SPCS3

840. draw_prot_P61218
   14.478 prot_pool => prot_P61218  (extracellular)
   Genes: POLR2F

841. draw_prot_P61421
   40.3286 prot_pool => prot_P61421  (extracellular)
   Genes: ATP6V0D1

842. draw_prot_P61457
   11.9995 prot_pool => prot_P61457  (extracellular)
   Genes: PCBD1

843. draw_prot_P61599
   20.3679 prot_pool => prot_P61599  (extracellular)
   Genes: NAA20

844. draw_prot_P61803
   12.4966 prot_pool => prot_P61803  (extracellular)
   Genes: DAD1

845. draw_prot_P62136
   37.5117 prot_pool => prot_P62136  (extracellular)
   Genes: PPP1CA

846. draw_prot_P62140
   37.1865 prot_pool => prot_P62140  (extracellular)
   Genes: PPP1CB

847. draw_prot_P62487
   19.2941 prot_pool => prot_P62487  (extracellular)
   Genes: POLR2G

848. draw_prot_P62714
   35.5747 prot_pool => prot_P62714  (extracellular)
   Genes: PPP2CB

849. draw_prot_P62875
   7.64504 prot_pool => prot_P62875  (extracellular)
   Genes: POLR2L

850. draw_prot_P63098
   19.2997 prot_pool => prot_P63098  (extracellular)
   Genes: PPP3R1

851. draw_prot_P63151
   51.6915 prot_pool => prot_P63151  (extracellular)
   Genes: PPP2R2A

852. draw_prot_P67775
   35.5938 prot_pool => prot_P67775  (extracellular)
   Genes: PPP2CA

853. draw_prot_P67812
   20.6251 prot_pool => prot_P67812  (extracellular)
   Genes: SEC11A

854. draw_prot_P67870
   24.9422 prot_pool => prot_P67870  (extracellular)
   Genes: CSNK2B

855. draw_prot_P68104
   50.1403 prot_pool => prot_P68104  (extracellular)
   Genes: EEF1A1

856. draw_prot_P68400
   45.1432 prot_pool => prot_P68400  (extracellular)
   Genes: CSNK2A1

857. draw_prot_P68402
   25.569 prot_pool => prot_P68402  (extracellular)
   Genes: PAFAH1B2

858. draw_prot_P78329
   59.8531 prot_pool => prot_P78329  (extracellular)
   Genes: CYP4F2

859. draw_prot_P78330
   25.0074 prot_pool => prot_P78330  (extracellular)
   Genes: PSPH

860. draw_prot_P78356
   47.3774 prot_pool => prot_P78356  (extracellular)
   Genes: PIP4K2B

861. draw_prot_P78362
   77.526 prot_pool => prot_P78362  (extracellular)
   Genes: SRPK2

862. draw_prot_P78368
   47.4567 prot_pool => prot_P78368  (extracellular)
   Genes: CSNK1G2

863. draw_prot_P78417
   27.5655 prot_pool => prot_P78417  (extracellular)
   Genes: GSTO1

864. draw_prot_P78527
   469.085 prot_pool => prot_P78527  (extracellular)
   Genes: PRKDC

865. draw_prot_P78540
   38.5776 prot_pool => prot_P78540  (extracellular)
   Genes: ARG2

866. draw_prot_P80192
   121.894 prot_pool => prot_P80192  (extracellular)
   Genes: MAP3K9

867. draw_prot_P80404
   56.4385 prot_pool => prot_P80404  (extracellular)
   Genes: ABAT

868. draw_prot_P83881
   12.4406 prot_pool => prot_P83881  (extracellular)
   Genes: RPL36A

869. draw_prot_P83916
   21.4174 prot_pool => prot_P83916  (extracellular)
   Genes: CBX1

870. draw_prot_P98194
   100.576 prot_pool => prot_P98194  (extracellular)
   Genes: ATP2C1

871. draw_prot_P98196
   129.754 prot_pool => prot_P98196  (extracellular)
   Genes: ATP11A

872. draw_prot_P98198
   137.439 prot_pool => prot_P98198  (extracellular)
   Genes: ATP8B2

873. draw_prot_Q00005
   51.7095 prot_pool => prot_Q00005  (extracellular)
   Genes: PPP2R2B

874. draw_prot_Q00526
   35.0454 prot_pool => prot_Q00526  (extracellular)
   Genes: CDK3

875. draw_prot_Q00532
   41.6709 prot_pool => prot_Q00532  (extracellular)
   Genes: CDKL1

876. draw_prot_Q00534
   36.938 prot_pool => prot_Q00534  (extracellular)
   Genes: CDK6

877. draw_prot_Q00535
   33.3041 prot_pool => prot_Q00535  (extracellular)
   Genes: CDK5

878. draw_prot_Q00536
   55.7152 prot_pool => prot_Q00536  (extracellular)
   Genes: CDK16

879. draw_prot_Q00537
   59.5817 prot_pool => prot_Q00537  (extracellular)
   Genes: CDK17

880. draw_prot_Q00722
   134.023 prot_pool => prot_Q00722  (extracellular)
   Genes: PLCB2

881. draw_prot_Q00796
   38.3242 prot_pool => prot_Q00796  (extracellular)
   Genes: SORD

882. draw_prot_Q00973
   58.882 prot_pool => prot_Q00973  (extracellular)
   Genes: B4GALNT1

883. draw_prot_Q01064
   61.3793 prot_pool => prot_Q01064  (extracellular)
   Genes: PDE1B

884. draw_prot_Q01415
   50.3779 prot_pool => prot_Q01415  (extracellular)
   Genes: GALK2

885. draw_prot_Q01432
   88.8115 prot_pool => prot_Q01432  (extracellular)
   Genes: AMPD3

886. draw_prot_Q01433
   100.687 prot_pool => prot_Q01433  (extracellular)
   Genes: AMPD2

887. draw_prot_Q01469
   15.1642 prot_pool => prot_Q01469  (extracellular)
   Genes: FABP5

888. draw_prot_Q01581
   57.2931 prot_pool => prot_Q01581  (extracellular)
   Genes: HMGCS1

889. draw_prot_Q01813
   85.5953 prot_pool => prot_Q01813  (extracellular)
   Genes: PFKP

890. draw_prot_Q01968
   104.204 prot_pool => prot_Q01968  (extracellular)
   Genes: OCRL

891. draw_prot_Q01970
   138.798 prot_pool => prot_Q01970  (extracellular)
   Genes: PLCB3

892. draw_prot_Q01974
   104.757 prot_pool => prot_Q01974  (extracellular)
   Genes: ROR2

893. draw_prot_Q02083
   40.0657 prot_pool => prot_Q02083  (extracellular)
   Genes: NAAA

894. draw_prot_Q02127
   42.8669 prot_pool => prot_Q02127  (extracellular)
   Genes: DHODH

895. draw_prot_Q02156
   83.673 prot_pool => prot_Q02156  (extracellular)
   Genes: PRKCE

896. draw_prot_Q02218
   115.934 prot_pool => prot_Q02218  (extracellular)
   Genes: OGDH

897. draw_prot_Q02252
   57.8392 prot_pool => prot_Q02252  (extracellular)
   Genes: ALDH6A1

898. draw_prot_Q02742
   49.7984 prot_pool => prot_Q02742  (extracellular)
   Genes: GCNT1

899. draw_prot_Q02750
   43.4387 prot_pool => prot_Q02750  (extracellular)
   Genes: MAP2K1

900. draw_prot_Q02779
   103.694 prot_pool => prot_Q02779  (extracellular)
   Genes: MAP3K10

901. draw_prot_Q02809
   83.5493 prot_pool => prot_Q02809  (extracellular)
   Genes: PLOD1

902. draw_prot_Q03013
   25.5611 prot_pool => prot_Q03013  (extracellular)
   Genes: GSTM4

903. draw_prot_Q03154
   45.8846 prot_pool => prot_Q03154  (extracellular)
   Genes: ACY1

904. draw_prot_Q03164
   431.762 prot_pool => prot_Q03164  (extracellular)
   Genes: KMT2A

905. draw_prot_Q03393
   16.3855 prot_pool => prot_Q03393  (extracellular)
   Genes: PTS

906. draw_prot_Q03426
   42.4506 prot_pool => prot_Q03426  (extracellular)
   Genes: MVK

907. draw_prot_Q04446
   80.4731 prot_pool => prot_Q04446  (extracellular)
   Genes: GBE1

908. draw_prot_Q04759
   81.8639 prot_pool => prot_Q04759  (extracellular)
   Genes: PRKCQ

909. draw_prot_Q04760
   20.7775 prot_pool => prot_Q04760  (extracellular)
   Genes: GLO1

910. draw_prot_Q04771
   57.1524 prot_pool => prot_Q04771  (extracellular)
   Genes: ACVR1

911. draw_prot_Q04828
   36.788 prot_pool => prot_Q04828  (extracellular)
   Genes: AKR1C1

912. draw_prot_Q05209
   88.1056 prot_pool => prot_Q05209  (extracellular)
   Genes: PTPN12

913. draw_prot_Q05397
   119.232 prot_pool => prot_Q05397  (extracellular)
   Genes: PTK2

914. draw_prot_Q05513
   67.6594 prot_pool => prot_Q05513  (extracellular)
   Genes: PRKCZ

915. draw_prot_Q05655
   77.5041 prot_pool => prot_Q05655  (extracellular)
   Genes: PRKCD

916. draw_prot_Q05932
   64.6087 prot_pool => prot_Q05932  (extracellular)
   Genes: FPGS

917. draw_prot_Q05D32
   52.9982 prot_pool => prot_Q05D32  (extracellular)
   Genes: CTDSPL2

918. draw_prot_Q06055
   14.6371 prot_pool => prot_Q06055  (extracellular)
   Genes: ATP5MC2

919. draw_prot_Q06124
   68.4355 prot_pool => prot_Q06124  (extracellular)
   Genes: PTPN11

920. draw_prot_Q06136
   36.1868 prot_pool => prot_Q06136  (extracellular)
   Genes: KDSR

921. draw_prot_Q06203
   57.3983 prot_pool => prot_Q06203  (extracellular)
   Genes: PPAT

922. draw_prot_Q06210
   78.8056 prot_pool => prot_Q06210  (extracellular)
   Genes: GFPT1

923. draw_prot_Q06278
   147.917 prot_pool => prot_Q06278  (extracellular)
   Genes: AOX1

924. draw_prot_Q06418
   96.9047 prot_pool => prot_Q06418  (extracellular)
   Genes: TYRO3

925. draw_prot_Q06520
   33.7794 prot_pool => prot_Q06520  (extracellular)
   Genes: SULT2A1

926. draw_prot_Q06830
   22.1101 prot_pool => prot_Q06830  (extracellular)
   Genes: PRDX1

927. draw_prot_Q07326
   24.8893 prot_pool => prot_Q07326  (extracellular)
   Genes: PIGF

928. draw_prot_Q07343
   83.3429 prot_pool => prot_Q07343  (extracellular)
   Genes: PDE4B

929. draw_prot_Q07864
   261.516 prot_pool => prot_Q07864  (extracellular)
   Genes: POLE

930. draw_prot_Q07912
   114.568 prot_pool => prot_Q07912  (extracellular)
   Genes: TNK2

931. draw_prot_Q07973
   58.8747 prot_pool => prot_Q07973  (extracellular)
   Genes: CYP24A1

932. draw_prot_Q08209
   58.6873 prot_pool => prot_Q08209  (extracellular)
   Genes: PPP3CA

933. draw_prot_Q08257
   35.2062 prot_pool => prot_Q08257  (extracellular)
   Genes: CRYZ

934. draw_prot_Q08426
   79.4942 prot_pool => prot_Q08426  (extracellular)
   Genes: EHHADH

935. draw_prot_Q08477
   59.8464 prot_pool => prot_Q08477  (extracellular)
   Genes: CYP4F3

936. draw_prot_Q08499
   91.1143 prot_pool => prot_Q08499  (extracellular)
   Genes: PDE4D

937. draw_prot_Q08881
   71.8301 prot_pool => prot_Q08881  (extracellular)
   Genes: ITK

938. draw_prot_Q09013
   69.3847 prot_pool => prot_Q09013  (extracellular)
   Genes: DMPK

939. draw_prot_Q09328
   84.5418 prot_pool => prot_Q09328  (extracellular)
   Genes: MGAT5

940. draw_prot_Q0VAA5
   34.777 prot_pool => prot_Q0VAA5  (extracellular)
   Genes: PLCXD2

941. draw_prot_Q10469
   51.5498 prot_pool => prot_Q10469  (extracellular)
   Genes: MGAT2

942. draw_prot_Q10471
   64.7322 prot_pool => prot_Q10471  (extracellular)
   Genes: GALNT2

943. draw_prot_Q10472
   64.2183 prot_pool => prot_Q10472  (extracellular)
   Genes: GALNT1

944. draw_prot_Q10586
   34.3488 prot_pool => prot_Q10586  (extracellular)
   Genes: DBP

945. draw_prot_Q10713
   58.2524 prot_pool => prot_Q10713  (extracellular)
   Genes: PMPCA

946. draw_prot_Q10981
   39.0168 prot_pool => prot_Q10981  (extracellular)
   Genes: FUT2

947. draw_prot_Q11128
   43.0079 prot_pool => prot_Q11128  (extracellular)
   Genes: FUT5

948. draw_prot_Q11130
   39.2387 prot_pool => prot_Q11130  (extracellular)
   Genes: FUT7

949. draw_prot_Q11201
   39.0746 prot_pool => prot_Q11201  (extracellular)
   Genes: ST3GAL1

950. draw_prot_Q11203
   42.1705 prot_pool => prot_Q11203  (extracellular)
   Genes: ST3GAL3

951. draw_prot_Q11206
   38.0451 prot_pool => prot_Q11206  (extracellular)
   Genes: ST3GAL4

952. draw_prot_Q12769
   162.12 prot_pool => prot_Q12769  (extracellular)
   Genes: NUP160

953. draw_prot_Q12851
   91.5553 prot_pool => prot_Q12851  (extracellular)
   Genes: MAP4K2

954. draw_prot_Q12852
   93.2187 prot_pool => prot_Q12852  (extracellular)
   Genes: MAP3K12

955. draw_prot_Q12882
   111.4 prot_pool => prot_Q12882  (extracellular)
   Genes: DPYD

956. draw_prot_Q12887
   48.9098 prot_pool => prot_Q12887  (extracellular)
   Genes: COX10

957. draw_prot_Q12891
   53.8596 prot_pool => prot_Q12891  (extracellular)
   Genes: HYAL2

958. draw_prot_Q12913
   145.94 prot_pool => prot_Q12913  (extracellular)
   Genes: PTPRJ

959. draw_prot_Q12923
   276.903 prot_pool => prot_Q12923  (extracellular)
   Genes: PTPN13

960. draw_prot_Q12974
   19.127 prot_pool => prot_Q12974  (extracellular)
   Genes: PTP4A2

961. draw_prot_Q13011
   35.8159 prot_pool => prot_Q13011  (extracellular)
   Genes: ECH1

962. draw_prot_Q13043
   55.6296 prot_pool => prot_Q13043  (extracellular)
   Genes: STK4

963. draw_prot_Q13057
   62.3284 prot_pool => prot_Q13057  (extracellular)
   Genes: COASY

964. draw_prot_Q13115
   42.9529 prot_pool => prot_Q13115  (extracellular)
   Genes: DUSP4

965. draw_prot_Q13123
   65.6016 prot_pool => prot_Q13123  (extracellular)
   Genes: IK

966. draw_prot_Q13126
   31.2357 prot_pool => prot_Q13126  (extracellular)
   Genes: MTAP

967. draw_prot_Q13131
   64.0088 prot_pool => prot_Q13131  (extracellular)
   Genes: PRKAA1

968. draw_prot_Q13153
   60.6463 prot_pool => prot_Q13153  (extracellular)
   Genes: PAK1

969. draw_prot_Q13163
   50.1113 prot_pool => prot_Q13163  (extracellular)
   Genes: MAP2K5

970. draw_prot_Q13164
   88.3862 prot_pool => prot_Q13164  (extracellular)
   Genes: MAPK7

971. draw_prot_Q13177
   58.042 prot_pool => prot_Q13177  (extracellular)
   Genes: PAK2

972. draw_prot_Q13188
   56.3006 prot_pool => prot_Q13188  (extracellular)
   Genes: STK3

973. draw_prot_Q13232
   19.0149 prot_pool => prot_Q13232  (extracellular)
   Genes: NME3

974. draw_prot_Q13233
   164.469 prot_pool => prot_Q13233  (extracellular)
   Genes: MAP3K1

975. draw_prot_Q13315
   350.684 prot_pool => prot_Q13315  (extracellular)
   Genes: ATM

976. draw_prot_Q13363
   47.535 prot_pool => prot_Q13363  (extracellular)
   Genes: CTBP1

977. draw_prot_Q13393
   124.183 prot_pool => prot_Q13393  (extracellular)
   Genes: PLD1

978. draw_prot_Q13418
   51.4189 prot_pool => prot_Q13418  (extracellular)
   Genes: ILK

979. draw_prot_Q13423
   113.895 prot_pool => prot_Q13423  (extracellular)
   Genes: NNT

980. draw_prot_Q13464
   158.173 prot_pool => prot_Q13464  (extracellular)
   Genes: ROCK1

981. draw_prot_Q13488
   92.9674 prot_pool => prot_Q13488  (extracellular)
   Genes: TCIRG1

982. draw_prot_Q13496
   69.9311 prot_pool => prot_Q13496  (extracellular)
   Genes: MTM1

983. draw_prot_Q13510
   44.6591 prot_pool => prot_Q13510  (extracellular)
   Genes: ASAH1

984. draw_prot_Q13523
   116.986 prot_pool => prot_Q13523  (extracellular)
   Genes: PRP4K

985. draw_prot_Q13535
   301.364 prot_pool => prot_Q13535  (extracellular)
   Genes: ATR

986. draw_prot_Q13546
   75.9301 prot_pool => prot_Q13546  (extracellular)
   Genes: RIPK1

987. draw_prot_Q13555
   62.6086 prot_pool => prot_Q13555  (extracellular)
   Genes: CAMK2G

988. draw_prot_Q13557
   56.3688 prot_pool => prot_Q13557  (extracellular)
   Genes: CAMK2D

989. draw_prot_Q13564
   60.2457 prot_pool => prot_Q13564  (extracellular)
   Genes: NAE1

990. draw_prot_Q13572
   45.6207 prot_pool => prot_Q13572  (extracellular)
   Genes: ITPK1

991. draw_prot_Q13574
   124.128 prot_pool => prot_Q13574  (extracellular)
   Genes: DGKZ

992. draw_prot_Q13613
   74.6771 prot_pool => prot_Q13613  (extracellular)
   Genes: MTMR1

993. draw_prot_Q13614
   73.3805 prot_pool => prot_Q13614  (extracellular)
   Genes: MTMR2

994. draw_prot_Q13615
   133.618 prot_pool => prot_Q13615  (extracellular)
   Genes: MTMR3

995. draw_prot_Q13627
   85.5831 prot_pool => prot_Q13627  (extracellular)
   Genes: DYRK1A

996. draw_prot_Q13630
   35.8922 prot_pool => prot_Q13630  (extracellular)
   Genes: GFUS

997. draw_prot_Q13705
   57.7234 prot_pool => prot_Q13705  (extracellular)
   Genes: ACVR2B

998. draw_prot_Q13724
   91.917 prot_pool => prot_Q13724  (extracellular)
   Genes: MOGS

999. draw_prot_Q13825
   35.6084 prot_pool => prot_Q13825  (extracellular)
   Genes: AUH

1000. draw_prot_Q13873
   115.2 prot_pool => prot_Q13873  (extracellular)
   Genes: BMPR2

1001. draw_prot_Q13882
   51.8338 prot_pool => prot_Q13882  (extracellular)
   Genes: PTK6

1002. draw_prot_Q13907
   26.3188 prot_pool => prot_Q13907  (extracellular)
   Genes: IDI1

1003. draw_prot_Q13946
   55.5046 prot_pool => prot_Q13946  (extracellular)
   Genes: PDE7A

1004. draw_prot_Q14004
   164.922 prot_pool => prot_Q14004  (extracellular)
   Genes: CDK13

1005. draw_prot_Q14061
   6.91505 prot_pool => prot_Q14061  (extracellular)
   Genes: COX17

1006. draw_prot_Q14164
   80.4616 prot_pool => prot_Q14164  (extracellular)
   Genes: IKBKE

1007. draw_prot_Q14181
   65.9472 prot_pool => prot_Q14181  (extracellular)
   Genes: POLA2

1008. draw_prot_Q14296
   61.1043 prot_pool => prot_Q14296  (extracellular)
   Genes: FASTK

1009. draw_prot_Q14353
   26.3179 prot_pool => prot_Q14353  (extracellular)
   Genes: GAMT

1010. draw_prot_Q14376
   38.2813 prot_pool => prot_Q14376  (extracellular)
   Genes: GALE

1011. draw_prot_Q14435
   72.6095 prot_pool => prot_Q14435  (extracellular)
   Genes: GALNT3

1012. draw_prot_Q14442
   21.0805 prot_pool => prot_Q14442  (extracellular)
   Genes: PIGH

1013. draw_prot_Q14534
   63.9225 prot_pool => prot_Q14534  (extracellular)
   Genes: SQLE

1014. draw_prot_Q14642
   47.819 prot_pool => prot_Q14642  (extracellular)
   Genes: INPP5A

1015. draw_prot_Q14680
   74.6413 prot_pool => prot_Q14680  (extracellular)
   Genes: MELK

1016. draw_prot_Q14693
   98.6634 prot_pool => prot_Q14693  (extracellular)
   Genes: LPIN1

1017. draw_prot_Q14697
   106.873 prot_pool => prot_Q14697  (extracellular)
   Genes: GANAB

1018. draw_prot_Q14739
   70.7025 prot_pool => prot_Q14739  (extracellular)
   Genes: LBR

1019. draw_prot_Q14914
   35.8694 prot_pool => prot_Q14914  (extracellular)
   Genes: PTGR1

1020. draw_prot_Q15005
   25.0026 prot_pool => prot_Q15005  (extracellular)
   Genes: SPCS2

1021. draw_prot_Q15034
   117.187 prot_pool => prot_Q15034  (extracellular)
   Genes: HERC3

1022. draw_prot_Q15046
   68.0473 prot_pool => prot_Q15046  (extracellular)
   Genes: KARS1

1023. draw_prot_Q15047
   143.156 prot_pool => prot_Q15047  (extracellular)
   Genes: SETDB1

1024. draw_prot_Q15054
   51.3997 prot_pool => prot_Q15054  (extracellular)
   Genes: POLD3

1025. draw_prot_Q15067
   74.4228 prot_pool => prot_Q15067  (extracellular)
   Genes: ACOX1

1026. draw_prot_Q15102
   25.7341 prot_pool => prot_Q15102  (extracellular)
   Genes: PAFAH1B3

1027. draw_prot_Q15118
   49.2439 prot_pool => prot_Q15118  (extracellular)
   Genes: PDK1

1028. draw_prot_Q15119
   46.1535 prot_pool => prot_Q15119  (extracellular)
   Genes: PDK2

1029. draw_prot_Q15120
   46.9384 prot_pool => prot_Q15120  (extracellular)
   Genes: PDK3

1030. draw_prot_Q15125
   26.3525 prot_pool => prot_Q15125  (extracellular)
   Genes: EBP

1031. draw_prot_Q15126
   21.9947 prot_pool => prot_Q15126  (extracellular)
   Genes: PMVK

1032. draw_prot_Q15131
   41.0377 prot_pool => prot_Q15131  (extracellular)
   Genes: CDK10

1033. draw_prot_Q15165
   39.3965 prot_pool => prot_Q15165  (extracellular)
   Genes: PON2

1034. draw_prot_Q15181
   32.6597 prot_pool => prot_Q15181  (extracellular)
   Genes: PPA1

1035. draw_prot_Q15185
   18.6972 prot_pool => prot_Q15185  (extracellular)
   Genes: PTGES3

1036. draw_prot_Q15208
   54.1896 prot_pool => prot_Q15208  (extracellular)
   Genes: STK38

1037. draw_prot_Q15262
   162.101 prot_pool => prot_Q15262  (extracellular)
   Genes: PTPRK

1038. draw_prot_Q15392
   60.1006 prot_pool => prot_Q15392  (extracellular)
   Genes: DHCR24

1039. draw_prot_Q15418
   82.7222 prot_pool => prot_Q15418  (extracellular)
   Genes: RPS6KA1

1040. draw_prot_Q15569
   67.6842 prot_pool => prot_Q15569  (extracellular)
   Genes: TESK1

1041. draw_prot_Q15678
   135.26 prot_pool => prot_Q15678  (extracellular)
   Genes: PTPN14

1042. draw_prot_Q15738
   41.8998 prot_pool => prot_Q15738  (extracellular)
   Genes: NSDHL

1043. draw_prot_Q15759
   41.357 prot_pool => prot_Q15759  (extracellular)
   Genes: MAPK11

1044. draw_prot_Q15800
   35.2152 prot_pool => prot_Q15800  (extracellular)
   Genes: MSMO1

1045. draw_prot_Q15831
   48.6354 prot_pool => prot_Q15831  (extracellular)
   Genes: STK11

1046. draw_prot_Q15910
   85.3624 prot_pool => prot_Q15910  (extracellular)
   Genes: EZH2

1047. draw_prot_Q16134
   68.4947 prot_pool => prot_Q16134  (extracellular)
   Genes: ETFDH

1048. draw_prot_Q16222
   58.7683 prot_pool => prot_Q16222  (extracellular)
   Genes: UAP1

1049. draw_prot_Q16394
   86.254 prot_pool => prot_Q16394  (extracellular)
   Genes: EXT1

1050. draw_prot_Q16512
   103.931 prot_pool => prot_Q16512  (extracellular)
   Genes: PKN1

1051. draw_prot_Q16513
   112.034 prot_pool => prot_Q16513  (extracellular)
   Genes: PKN2

1052. draw_prot_Q16539
   41.293 prot_pool => prot_Q16539  (extracellular)
   Genes: MAPK14

1053. draw_prot_Q16566
   51.925 prot_pool => prot_Q16566  (extracellular)
   Genes: CAMK4

1054. draw_prot_Q16584
   92.6877 prot_pool => prot_Q16584  (extracellular)
   Genes: MAP3K11

1055. draw_prot_Q16595
   23.1349 prot_pool => prot_Q16595  (extracellular)
   Genes: FXN

1056. draw_prot_Q16635
   33.4587 prot_pool => prot_Q16635  (extracellular)
   Genes: TAFAZZIN

1057. draw_prot_Q16644
   42.9866 prot_pool => prot_Q16644  (extracellular)
   Genes: MAPKAPK3

1058. draw_prot_Q16659
   82.68 prot_pool => prot_Q16659  (extracellular)
   Genes: MAPK6

1059. draw_prot_Q16667
   23.8049 prot_pool => prot_Q16667  (extracellular)
   Genes: CDKN3

1060. draw_prot_Q16678
   60.8455 prot_pool => prot_Q16678  (extracellular)
   Genes: CYP1B1

1061. draw_prot_Q16690
   42.047 prot_pool => prot_Q16690  (extracellular)
   Genes: DUSP5

1062. draw_prot_Q16698
   36.0673 prot_pool => prot_Q16698  (extracellular)
   Genes: DECR1

1063. draw_prot_Q16706
   131.139 prot_pool => prot_Q16706  (extracellular)
   Genes: MAN2A1

1064. draw_prot_Q16718
   13.4585 prot_pool => prot_Q16718  (extracellular)
   Genes: NDUFA5

1065. draw_prot_Q16719
   52.351 prot_pool => prot_Q16719  (extracellular)
   Genes: KYNU

1066. draw_prot_Q16739
   44.8533 prot_pool => prot_Q16739  (extracellular)
   Genes: UGCG

1067. draw_prot_Q16760
   134.525 prot_pool => prot_Q16760  (extracellular)
   Genes: DGKD

1068. draw_prot_Q16762
   33.4286 prot_pool => prot_Q16762  (extracellular)
   Genes: TST

1069. draw_prot_Q16773
   47.8746 prot_pool => prot_Q16773  (extracellular)
   Genes: KYAT1

1070. draw_prot_Q16774
   21.7254 prot_pool => prot_Q16774  (extracellular)
   Genes: GUK1

1071. draw_prot_Q16775
   33.8055 prot_pool => prot_Q16775  (extracellular)
   Genes: HAGH

1072. draw_prot_Q16795
   42.5092 prot_pool => prot_Q16795  (extracellular)
   Genes: NDUFA9

1073. draw_prot_Q16798
   67.0678 prot_pool => prot_Q16798  (extracellular)
   Genes: ME3

1074. draw_prot_Q16816
   45.0233 prot_pool => prot_Q16816  (extracellular)
   Genes: PHKG1

1075. draw_prot_Q16822
   70.7295 prot_pool => prot_Q16822  (extracellular)
   Genes: PCK2

1076. draw_prot_Q16825
   133.28 prot_pool => prot_Q16825  (extracellular)
   Genes: PTPN21

1077. draw_prot_Q16828
   42.3194 prot_pool => prot_Q16828  (extracellular)
   Genes: DUSP6

1078. draw_prot_Q16829
   44.9562 prot_pool => prot_Q16829  (extracellular)
   Genes: DUSP7

1079. draw_prot_Q16831
   33.934 prot_pool => prot_Q16831  (extracellular)
   Genes: UPP1

1080. draw_prot_Q16836
   34.2931 prot_pool => prot_Q16836  (extracellular)
   Genes: HADH

1081. draw_prot_Q16842
   40.1724 prot_pool => prot_Q16842  (extracellular)
   Genes: ST3GAL2

1082. draw_prot_Q16850
   56.8052 prot_pool => prot_Q16850  (extracellular)
   Genes: CYP51A1

1083. draw_prot_Q16851
   56.9396 prot_pool => prot_Q16851  (extracellular)
   Genes: UGP2

1084. draw_prot_Q16853
   84.6212 prot_pool => prot_Q16853  (extracellular)
   Genes: AOC3

1085. draw_prot_Q16854
   32.0555 prot_pool => prot_Q16854  (extracellular)
   Genes: DGUOK

1086. draw_prot_Q16864
   13.3701 prot_pool => prot_Q16864  (extracellular)
   Genes: ATP6V1F

1087. draw_prot_Q16873
   16.5666 prot_pool => prot_Q16873  (extracellular)
   Genes: LTC4S

1088. draw_prot_Q16875
   59.6086 prot_pool => prot_Q16875  (extracellular)
   Genes: PFKFB3

1089. draw_prot_Q16877
   54.0393 prot_pool => prot_Q16877  (extracellular)
   Genes: PFKFB4

1090. draw_prot_Q16878
   22.9716 prot_pool => prot_Q16878  (extracellular)
   Genes: CDO1

1091. draw_prot_Q16880
   61.4371 prot_pool => prot_Q16880  (extracellular)
   Genes: UGT8

1092. draw_prot_Q16881
   70.9052 prot_pool => prot_Q16881  (extracellular)
   Genes: TXNRD1

1093. draw_prot_Q2M2I8
   103.884 prot_pool => prot_Q2M2I8  (extracellular)
   Genes: AAK1

1094. draw_prot_Q2TAA5
   55.6504 prot_pool => prot_Q2TAA5  (extracellular)
   Genes: ALG11

1095. draw_prot_Q32M88
   80.6543 prot_pool => prot_Q32M88  (extracellular)
   Genes: PGGHG

1096. draw_prot_Q32NB8
   62.7298 prot_pool => prot_Q32NB8  (extracellular)
   Genes: PGS1

1097. draw_prot_Q38SD2
   225.391 prot_pool => prot_Q38SD2  (extracellular)
   Genes: LRRK1

1098. draw_prot_Q3KQV9
   57.0298 prot_pool => prot_Q3KQV9  (extracellular)
   Genes: UAP1L1

1099. draw_prot_Q3LIE5
   39.5289 prot_pool => prot_Q3LIE5  (extracellular)
   Genes: ADPRM

1100. draw_prot_Q3LXA3
   58.9469 prot_pool => prot_Q3LXA3  (extracellular)
   Genes: TKFC

1101. draw_prot_Q3SY69
   101.745 prot_pool => prot_Q3SY69  (extracellular)
   Genes: ALDH1L2

1102. draw_prot_Q495W5
   55.8158 prot_pool => prot_Q495W5  (extracellular)
   Genes: POFUT4

1103. draw_prot_Q4FZB7
   99.186 prot_pool => prot_Q4FZB7  (extracellular)
   Genes: KMT5B

1104. draw_prot_Q4G0N4
   49.4325 prot_pool => prot_Q4G0N4  (extracellular)
   Genes: NADK2

1105. draw_prot_Q4G0W2
   18.324 prot_pool => prot_Q4G0W2  (extracellular)
   Genes: DUSP28

1106. draw_prot_Q4G176
   64.1295 prot_pool => prot_Q4G176  (extracellular)
   Genes: ACSF3

1107. draw_prot_Q4L235
   122.596 prot_pool => prot_Q4L235  (extracellular)
   Genes: AASDH

1108. draw_prot_Q4LE39
   147.808 prot_pool => prot_Q4LE39  (extracellular)
   Genes: ARID4B

1109. draw_prot_Q53EU6
   48.7047 prot_pool => prot_Q53EU6  (extracellular)
   Genes: GPAT3

1110. draw_prot_Q53GQ0
   34.3238 prot_pool => prot_Q53GQ0  (extracellular)
   Genes: HSD17B12

1111. draw_prot_Q53H12
   47.1366 prot_pool => prot_Q53H12  (extracellular)
   Genes: AGK

1112. draw_prot_Q53H47
   78.0331 prot_pool => prot_Q53H47  (extracellular)
   Genes: SETMAR

1113. draw_prot_Q53H54
   50.2352 prot_pool => prot_Q53H54  (extracellular)
   Genes: TYW2

1114. draw_prot_Q53H96
   28.6631 prot_pool => prot_Q53H96  (extracellular)
   Genes: PYCR3

1115. draw_prot_Q56NI9
   68.3062 prot_pool => prot_Q56NI9  (extracellular)
   Genes: ESCO2

1116. draw_prot_Q5BKT4
   55.6054 prot_pool => prot_Q5BKT4  (extracellular)
   Genes: ALG10

1117. draw_prot_Q5EBM0
   49.4477 prot_pool => prot_Q5EBM0  (extracellular)
   Genes: CMPK2

1118. draw_prot_Q5FWF5
   94.9817 prot_pool => prot_Q5FWF5  (extracellular)
   Genes: ESCO1

1119. draw_prot_Q5H8A4
   108.172 prot_pool => prot_Q5H8A4  (extracellular)
   Genes: PIGG

1120. draw_prot_Q5HYK3
   37.1401 prot_pool => prot_Q5HYK3  (extracellular)
   Genes: COQ5

1121. draw_prot_Q5I7T1
   55.4472 prot_pool => prot_Q5I7T1  (extracellular)
   Genes: ALG10B

1122. draw_prot_Q5JPH6
   58.6882 prot_pool => prot_Q5JPH6  (extracellular)
   Genes: EARS2

1123. draw_prot_Q5JRA6
   213.7 prot_pool => prot_Q5JRA6  (extracellular)
   Genes: MIA3

1124. draw_prot_Q5JZY3
   109.715 prot_pool => prot_Q5JZY3  (extracellular)
   Genes: EPHA10

1125. draw_prot_Q5K4L6
   78.6437 prot_pool => prot_Q5K4L6  (extracellular)
   Genes: SLC27A3

1126. draw_prot_Q5KSL6
   141.828 prot_pool => prot_Q5KSL6  (extracellular)
   Genes: DGKK

1127. draw_prot_Q5SGD2
   41.0526 prot_pool => prot_Q5SGD2  (extracellular)
   Genes: PPM1L

1128. draw_prot_Q5SRE5
   196.042 prot_pool => prot_Q5SRE5  (extracellular)
   Genes: NUP188

1129. draw_prot_Q5SSQ6
   16.6499 prot_pool => prot_Q5SSQ6  (extracellular)
   Genes: SAPCD1

1130. draw_prot_Q5SY16
   79.3222 prot_pool => prot_Q5SY16  (extracellular)
   Genes: NOL9

1131. draw_prot_Q5T2R2
   46.2608 prot_pool => prot_Q5T2R2  (extracellular)
   Genes: PDSS1

1132. draw_prot_Q5T9C9
   44.5718 prot_pool => prot_Q5T9C9  (extracellular)
   Genes: PIP5KL1

1133. draw_prot_Q5TAX3
   185.164 prot_pool => prot_Q5TAX3  (extracellular)
   Genes: TUT4

1134. draw_prot_Q5TC12
   36.4361 prot_pool => prot_Q5TC12  (extracellular)
   Genes: ATPAF1

1135. draw_prot_Q5TCS8
   221.41 prot_pool => prot_Q5TCS8  (extracellular)
   Genes: AK9

1136. draw_prot_Q5TCX8
   113.926 prot_pool => prot_Q5TCX8  (extracellular)
   Genes: MAP3K21